# Galactose Metabolism (SMP0405513)

Organism: Alloprevotella tannerae ATCC 51259
Category: Metabolite Pathway / Metabolic
Propagated by homology from SMP0000841

## Summary
Galactose can be synthesized through two pathways: melibiose degradation involving an alpha galactosidase and lactose degradation involving a beta galactosidase. Melibiose is first transported inside the cell through the melibiose:Li+/Na+/H+ symporter. Once inside the cell, melibiose is degraded through alpha galactosidase into an alpha-D-galactose and a beta-D-glucose. The beta-D-glucose is phosphorylated by a glucokinase to produce a beta-D-glucose-6-phosphate which can spontaneously be turned into a alpha D glucose 6 phosphate. This alpha D-glucose-6-phosphate is metabolized into a glucose -1-phosphate through a phosphoglucomutase-1. The glucose -1-phosphate is transformed into a uridine diphosphate glucose through UTP--glucose-1-phosphate uridylyltransferase. The product, uridine diphosphate glucose, can undergo a reversible reaction in which it can be turned into uridine diphosphategalactose through an UDP-glucose 4-epimerase. Galactose can also be produced by lactose degradation involving a lactose permease to uptake lactose from the environment and a beta-galactosidase to turn lactose into Beta-D-galactose. Beta-D-galactose can also be uptaken from the environment through a galactose proton symporter. Galactose is degraded through the following process: Beta-D-galactose is introduced into the cytoplasm through a galactose proton symporter, or it can be synthesized from an alpha lactose that is introduced into the cytoplasm through a lactose permease. Alpha lactose interacts with water through a beta-galactosidase resulting in a beta-D-glucose and beta-D-galactose. Beta-D-galactose is isomerized into D-galactose. D-Galactose undergoes phosphorylation through a galactokinase, hence producing galactose 1 phosphate. On the other side of the pathway, a gluose-1-phosphate (product of the interaction of alpha-D-glucose 6-phosphate with a phosphoglucomutase resulting in a alpha-D-glucose-1-phosphate, an isomer of Glucose 1-phosphate, or an isomer of Beta-D-glucose 1-phosphate) interacts with UTP and a hydrogen ion in order to produce a uridine diphosphate glucose. This is followed by the interaction of galactose-1-phosphate with an established amount of uridine diphosphate glucose through a galactose-1-phosphate uridylyltransferase, which in turn output a glucose-1-phosphate and a uridine diphosphate galactose. The glucose -1-phosphate is transformed into a uridine diphosphate glucose through UTP--glucose-1-phosphate uridylyltransferase. The product, uridine diphosphate glucose, can undergo a reversible reaction in which it can be turned into uridine diphosphategalactose through an UDP-glucose 4-epimerase, and so the cycle can keep going as long as more lactose or galactose is imported into the cell